Glutathione metabolism - Variovorax sp. 38R
KEGG pathway vav00480
Organism: Variovorax sp. 38R (Prokaryotes > Bacteria > Betaproteobacteria > Variovorax)
Projected from a reference pathway through KEGG orthologs, so not all of it need apply to this organism.
Only part of this genome's gene assignments is listed here.
Class: Metabolism > Metabolism of other amino acids

[Glutathione biosynthesis, glutamate => glutathione (module M00118, partly present)]
(1) L-Glutamate => gamma-L-Glutamyl-L-cysteine. ATP + L-Glutamate + L-Cysteine <=> ADP + Orthophosphate + gamma-L-Glutamyl-L-cysteine (R00894, EC 6.3.2.2). Catalysed by glutamate---cysteine ligase / carboxylate-amine ligase: IG196_01505.
(2) gamma-L-Glutamyl-L-cysteine => Glutathione. ATP + gamma-L-Glutamyl-L-cysteine + Glycine <=> ADP + Orthophosphate + Glutathione (R00497, EC 6.3.2.3). Catalysed by glutathione synthase: gshB (IG196_01175).

[Further reactions]
  5-Oxoproline => L-Glutamate. ATP + 5-Oxoproline + 2 H2O <=> ADP + Orthophosphate + L-Glutamate (R00251, EC 3.5.2.9). Catalysed by 5-oxoprolinase (ATP-hydrolysing) subunit B: pxpB (IG196_25540).
  NADPH + Glutathione disulfide => NADP+ + Glutathione. 2 Glutathione + NADP+ <=> Glutathione disulfide + NADPH + H+ (R00115, EC 1.8.1.7). Catalysed by glutathione reductase (NADPH): gorA (IG196_28400).
  Glutathione => Glutathione disulfide. Hydrogen peroxide + 2 Glutathione <=> Glutathione disulfide + 2 H2O (R00274, EC 1.11.1.9). Catalysed by glutathione peroxidase: IG196_00195, IG196_30010.
  Glutathione => Cys-Gly + L-Glutamate. Glutathione + H2O <=> Cys-Gly + L-Glutamate (R00494, EC 3.4.19.13). Catalysed by gamma-glutamyltranspeptidase / glutathione hydrolase: IG196_20940.
  Glutathione + L-Amino acid => (5-L-Glutamyl)-L-amino acid + Cys-Gly. Glutathione + L-Amino acid <=> Cys-Gly + (5-L-Glutamyl)-L-amino acid (R01262, EC 2.3.2.2). Catalysed by gamma-glutamyltranspeptidase / glutathione hydrolase: IG196_20940.
  R-S-Glutathione => R-S-Cysteinylglycine + L-Glutamate. R-S-Glutathione + H2O <=> R-S-Cysteinylglycine + L-Glutamate (R03916, EC 2.3.2.2). Catalysed by gamma-glutamyltranspeptidase / glutathione hydrolase: IG196_20940.
  NADP+ => NADPH. 6-Phospho-D-gluconate + NADP+ <=> D-Ribulose 5-phosphate + CO2 + NADPH + H+ (R01528, EC 1.1.1.44). Catalysed by 6-phosphogluconate dehydrogenase: gnd (IG196_09465).
  NADP+ => NADPH. beta-D-Glucose 6-phosphate + NADP+ <=> D-Glucono-1,5-lactone 6-phosphate + NADPH + H+ (R02736, EC 1.1.1.363, 1.1.1.49). Catalysed by glucose-6-phosphate 1-dehydrogenase: zwf (IG196_03870).
